A KEGG organism pathway
Organism: Yersinia pestis Shasta (Prokaryotes > Bacteria > Enterobacteria > Yersinia)
The steps and any description are KEGG's general ones. This genome's genes are matched to them by orthology.

Reaction sequence 1:
1. UDP-glucose => UDP-glucuronate. UDP-glucose + H2O + 2 NAD+ <=> UDP-glucuronate + 2 NADH + 2 H+ (R00286, EC 1.1.1.22). Catalysed by UDPglucose 6-dehydrogenase: BZ15_1364.
2. UDP-glucuronate => UDP-L-Ara4O. UDP-glucuronate + NAD+ <=> UDP-L-Ara4O + CO2 + NADH + H+ (R07658, EC 1.1.1.305). Catalysed by UDP-4-amino-4-deoxy-L-arabinose formyltransferase / UDP-glucuronic acid dehydrogenase (UDP-4-keto-hexauronic acid decarboxylating): BZ15_1105.
3. UDP-L-Ara4O => UDP-L-Ara4N. UDP-L-Ara4O + L-Glutamate <=> UDP-L-Ara4N + 2-Oxoglutarate (R07659, EC 2.6.1.87). Catalysed by UDP-4-amino-4-deoxy-L-arabinose-oxoglutarate aminotransferase: BZ15_1103.
4. UDP-L-Ara4N => UDP-L-Ara4FN. 10-Formyltetrahydrofolate + UDP-L-Ara4N <=> Tetrahydrofolate + UDP-L-Ara4FN (R07660, EC 2.1.2.13). Catalysed by UDP-4-amino-4-deoxy-L-arabinose formyltransferase / UDP-glucuronic acid dehydrogenase (UDP-4-keto-hexauronic acid decarboxylating): BZ15_1105.
5. UDP-L-Ara4FN => Undecaprenyl phosphate alpha-L-Ara4FN. UDP-L-Ara4FN + di-trans,poly-cis-Undecaprenyl phosphate <=> Undecaprenyl phosphate alpha-L-Ara4FN + UDP (R07661, EC 2.4.2.53). Catalysed by undecaprenyl-phosphate 4-deoxy-4-formamido-L-arabinose transferase: arnC (BZ15_1104).
6. Undecaprenyl phosphate alpha-L-Ara4FN => Undecaprenyl phosphate alpha-L-Ara4N. Undecaprenyl phosphate alpha-L-Ara4FN + H2O <=> Undecaprenyl phosphate alpha-L-Ara4N + Formate (R07662, EC 3.5.1.-). Catalysed by undecaprenyl phosphate-alpha-L-ara4FN deformylase: BZ15_1106.

Reaction sequence 2:
1. Sedoheptulose 7-phosphate <=> D-glycero-beta-D-manno-Heptose 7-phosphate (R05645, EC 5.3.1.28). Catalysed by D-sedoheptulose 7-phosphate isomerase: gmhA (BZ15_291).
2. D-glycero-beta-D-manno-Heptose 7-phosphate => D-glycero-beta-D-manno-Heptose 1,7-bisphosphate. ATP + D-glycero-beta-D-manno-Heptose 7-phosphate <=> ADP + D-glycero-beta-D-manno-Heptose 1,7-bisphosphate (R05646, EC 2.7.1.167). Catalysed by D-beta-D-heptose 7-phosphate kinase / D-beta-D-heptose 1-phosphate adenosyltransferase: rfaE1 (BZ15_2921).
3. D-glycero-beta-D-manno-Heptose 1,7-bisphosphate => D-glycero-beta-D-manno-Heptose 1-phosphate. D-glycero-beta-D-manno-Heptose 1,7-bisphosphate + H2O <=> D-glycero-beta-D-manno-Heptose 1-phosphate + Orthophosphate (R05647, EC 3.1.3.82). Catalysed by D-glycero-D-manno-heptose 1,7-bisphosphate phosphatase: gmhB (BZ15_2495).
4. D-glycero-beta-D-manno-Heptose 1-phosphate => ADP-D-glycero-beta-D-manno-heptose. ATP + D-glycero-beta-D-manno-Heptose 1-phosphate <=> Diphosphate + ADP-D-glycero-beta-D-manno-heptose (R05644, EC 2.7.7.70). Catalysed by D-beta-D-heptose 7-phosphate kinase / D-beta-D-heptose 1-phosphate adenosyltransferase: rfaE1.
5. ADP-D-glycero-beta-D-manno-heptose <=> ADP-L-glycero-beta-D-manno-heptose (R05176, EC 5.1.3.20). Catalysed by ADP-L-glycero-D-manno-heptose 6-epimerase: rfaD (BZ15_3510).

Reaction sequence 3:
1. D-Ribulose 5-phosphate <=> D-Arabinose 5-phosphate. D-Arabinose 5-phosphate <=> D-Ribulose 5-phosphate (R01530, EC 5.3.1.13). Catalysed by arabinose-5-phosphate isomerase: BZ15_4158.
2. D-Arabinose 5-phosphate => 3-Deoxy-D-manno-octulosonate 8-phosphate. 3-Deoxy-D-manno-octulosonate 8-phosphate + Orthophosphate <=> Phosphoenolpyruvate + D-Arabinose 5-phosphate + H2O (R03254, EC 2.5.1.55). Catalysed by 2-dehydro-3-deoxyphosphooctonate aldolase (KDO 8-P synthase): kdsA (BZ15_1517).
3. 3-Deoxy-D-manno-octulosonate 8-phosphate => 3-Deoxy-D-manno-octulosonate. 3-Deoxy-D-manno-octulosonate 8-phosphate + H2O <=> 3-Deoxy-D-manno-octulosonate + Orthophosphate (R03350, EC 3.1.3.45). Catalysed by 3-deoxy-D-manno-octulosonate 8-phosphate phosphatase (KDO 8-P phosphatase): kdsC (BZ15_4157).
4. 3-Deoxy-D-manno-octulosonate => CMP-3-deoxy-D-manno-octulosonate. CTP + 3-Deoxy-D-manno-octulosonate <=> Diphosphate + CMP-3-deoxy-D-manno-octulosonate (R03351, EC 2.7.7.38). Catalysed by 3-deoxy-manno-octulosonate cytidylyltransferase (CMP-KDO synthetase): kdsB (BZ15_2152).

Reaction sequence 4:
1. D-Glucose 1-phosphate => dTDP-glucose. dTTP + D-Glucose 1-phosphate <=> Diphosphate + dTDP-glucose (R02328, EC 2.7.7.24). Catalysed by glucose-1-phosphate thymidylyltransferase: rfbA (BZ15_3847).
2. dTDP-glucose => dTDP-4-oxo-6-deoxy-D-glucose. dTDP-glucose <=> dTDP-4-oxo-6-deoxy-D-glucose + H2O (R06513, EC 4.2.1.46). Catalysed by dTDP-glucose 4,6-dehydratase: rfbB (BZ15_3846).
3. dTDP-4-oxo-6-deoxy-D-glucose => dTDP-4-amino-4,6-dideoxy-D-galactose. dTDP-4-amino-4,6-dideoxy-D-galactose + 2-Oxoglutarate <=> dTDP-4-oxo-6-deoxy-D-glucose + L-Glutamate (R04438, EC 2.6.1.59). Catalysed by dTDP-4-amino-4,6-dideoxygalactose transaminase: wecE (BZ15_3849).
4. dTDP-4-amino-4,6-dideoxy-D-galactose => dTDP-4-acetamido-4,6-dideoxy-alpha-D-galactose. Acetyl-CoA + dTDP-4-amino-4,6-dideoxy-D-galactose <=> CoA + dTDP-4-acetamido-4,6-dideoxy-alpha-D-galactose (R10142, EC 2.3.1.210). Catalysed by dTDP-4-amino-4,6-dideoxy-D-galactose acyltransferase: wecD (BZ15_3848).

Reaction sequence 5:
1. UDP-N-acetyl-alpha-D-glucosamine <=> UDP-N-acetyl-D-mannosamine (R00420, EC 5.1.3.14). Catalysed by UDP-N-acetylglucosamine 2-epimerase (non-hydrolysing): BZ15_3844.
2. UDP-N-acetyl-D-mannosamine => UDP-N-acetyl-D-mannosaminouronate. UDP-N-acetyl-D-mannosamine + 2 NAD+ + H2O <=> UDP-N-acetyl-D-mannosaminouronate + 2 NADH + 2 H+ (R03317, EC 1.1.1.336). Catalysed by UDP-N-acetyl-D-mannosaminuronic acid dehydrogenase: BZ15_3845.

Reaction sequence 6 (genes listed for only part of it):
1. D-Glucose 1-phosphate <=> CDP-glucose. CTP + D-Glucose 1-phosphate <=> Diphosphate + CDP-glucose (R00956, EC 2.7.7.33). Catalysed by glucose-1-phosphate cytidylyltransferase: rfbF (BZ15_412).
2. CDP-glucose => CDP-4-dehydro-6-deoxy-D-glucose. CDP-glucose <=> CDP-4-dehydro-6-deoxy-D-glucose + H2O (R02426, EC 4.2.1.45). Catalysed by CDP-glucose 4,6-dehydratase: rfbG (BZ15_413).
3. CDP-4-dehydro-6-deoxy-D-glucose => CDP-4-dehydro-3,6-dideoxy-D-glucose. CDP-4-dehydro-3,6-dideoxy-D-glucose + NAD+ + H2O <=> CDP-4-dehydro-6-deoxy-D-glucose + NADH + H+ (R03391, EC 1.17.1.1). Catalysed by CDP-4-dehydro-6-deoxyglucose reductase, E3: ascD (BZ15_411); CDP-4-dehydro-6-deoxyglucose reductase, E1: ddhC (BZ15_414). Alternatively: CDP-4-dehydro-3,6-dideoxy-D-glucose + NADP+ + H2O <=> CDP-4-dehydro-6-deoxy-D-glucose + NADPH + H+ (R03392, EC 1.17.1.1). Catalysed by CDP-4-dehydro-6-deoxyglucose reductase, E3: ascD; CDP-4-dehydro-6-deoxyglucose reductase, E1: ddhC.
4. CDP-4-dehydro-3,6-dideoxy-D-glucose => CDP-3,6-dideoxy-D-glucose. CDP-3,6-dideoxy-D-glucose + NADP+ <=> CDP-4-dehydro-3,6-dideoxy-D-glucose + NADPH + H+ (R04265, EC 1.1.1.342). Catalysed by CDP-paratose synthetase: BZ15_415.
5. CDP-3,6-dideoxy-D-glucose <=> CDP-3,6-dideoxy-D-mannose. Reaction R04266. No gene is listed for this step.

Reaction sequence 7 (genes listed for only part of it):
1. Sedoheptulose 7-phosphate <=> D-glycero-alpha-D-manno-Heptose 7-phosphate (R09769, EC 5.3.1.28). Catalysed by D-sedoheptulose 7-phosphate isomerase: gmhA.
2. D-glycero-alpha-D-manno-Heptose 7-phosphate => D-glycero-alpha-D-manno-Heptose 1,7-bisphosphate. Reaction R09770. No gene is listed for this step.
3. D-glycero-alpha-D-manno-Heptose 1,7-bisphosphate => D-glycero-alpha-D-manno-Heptose 1-phosphate. D-glycero-alpha-D-manno-Heptose 1,7-bisphosphate + H2O <=> D-glycero-alpha-D-manno-Heptose 1-phosphate + Orthophosphate (R09771, EC 3.1.3.83). Catalysed by D-glycero-D-manno-heptose 1,7-bisphosphate phosphatase: gmhB.
4. D-glycero-alpha-D-manno-Heptose 1-phosphate => GDP-D-glycero-alpha-D-manno-heptose. Reaction R09772. No gene is listed for this step.

Further reactions:
  N-Acetyl-D-mannosamine => N-Acetyl-D-mannosamine 6-phosphate. ATP + N-Acetyl-D-mannosamine <=> ADP + N-Acetyl-D-mannosamine 6-phosphate (R02705, EC 2.7.1.60). Catalysed by N-acylmannosamine kinase: nanK (BZ15_507).
  GDP-mannose => GDP-4-dehydro-6-deoxy-D-mannose. GDP-mannose <=> GDP-4-dehydro-6-deoxy-D-mannose + H2O (R00888, EC 4.2.1.47). Catalysed by GDPmannose 4,6-dehydratase: BZ15_424, BZ15_425.
  D-Mannose 1-phosphate <=> GDP-mannose. GTP + D-Mannose 1-phosphate <=> Diphosphate + GDP-mannose (R00885, EC 2.7.7.13). Catalysed by mannose-1-phosphate guanylyltransferase: BZ15_428.
  N-Acetylneuraminate => N-Acetyl-D-mannosamine. N-Acetylneuraminate <=> N-Acetyl-D-mannosamine + Pyruvate (R01811, EC 4.1.3.3). Catalysed by N-acetylneuraminate lyase: BZ15_504.
  D-Glucose 1-phosphate <=> UDP-glucose. UTP + D-Glucose 1-phosphate <=> Diphosphate + UDP-glucose (R00289, EC 2.7.7.9). Catalysed by UTP--glucose-1-phosphate uridylyltransferase: galU (BZ15_2012), galU (BZ15_2013).
  N-Acetyl-alpha-D-glucosamine 1-phosphate => UDP-N-acetyl-alpha-D-glucosamine. UTP + N-Acetyl-alpha-D-glucosamine 1-phosphate <=> Diphosphate + UDP-N-acetyl-alpha-D-glucosamine (R00416, EC 2.7.7.23). Catalysed by bifunctional UDP-N-acetylglucosamine pyrophosphorylase / glucosamine-1-phosphate N-acetyltransferase: glmU (BZ15_3583).

This pathway is O-Antigen nucleotide sugar biosynthesis - Yersinia pestis Shasta.
KEGG pathway ypv00541
Class: Metabolism > Glycan biosynthesis and metabolism

Modules complete in this genome:
  CMP-KDO biosynthesis, ribulose-5P => CMP-KDO (M00063)
  ADP-LDmanHep biosynthesis, sedoheptulose-7P => ADP-LDmanHep (M00064)
  Und-P-alpha-L-Ara4N biosynthesis, UDP-Glc => UDP-L-Ara4FN => Und-P-alpha-L-Ara4N (M00761)
  UDP-ManNAcA biosynthesis, UDP-GlcNAc => UDP-ManNAcA (M01014)
  dTDP-D-Fuc4NAc biosynthesis, Glc-1P => dTDP-D-Fuc4NAc (M01025)
